Pathway: Ubiquinone and other terpenoid-quinone biosynthesis - Chlamydia abortus S26/3
KEGG pathway cab00130
Organism: Chlamydia abortus S26/3 (Prokaryotes > Bacteria > Chlamydiota > Chlamydia)
Derived from the reference map by orthology, which does not show that the pathway is active here.
Class: Metabolism > Metabolism of cofactors and vitamins

## Reactions
- 4-Hydroxybenzoate + all-trans-Polyprenyl diphosphate => 4-Hydroxy-3-polyprenylbenzoate. all-trans-Polyprenyl diphosphate + 4-Hydroxybenzoate <=> 4-Hydroxy-3-polyprenylbenzoate + Diphosphate (R05000, EC 2.5.1.39). Catalysed by 4-hydroxybenzoate polyprenyltransferase: CAB503.
- 2-Methoxy-6-all-trans-polyprenyl-1,4-benzoquinol => 5-Methoxy-2-methyl-3-(all-trans-polyprenyl)benzene-1,4-diol. S-Adenosyl-L-methionine + 2-Methoxy-6-all-trans-polyprenyl-1,4-benzoquinol <=> S-Adenosyl-L-homocysteine + 5-Methoxy-2-methyl-3-(all-trans-polyprenyl)benzene-1,4-diol (R09737, EC 2.1.1.201). Catalysed by demethylmenaquinone methyltransferase / 2-methoxy-6-polyprenyl-1,4-benzoquinol methylase: CAB225.
- Demethylmenaquinol => Menaquinol. Demethylmenaquinol + S-Adenosyl-L-methionine <=> Menaquinol + S-Adenosyl-L-homocysteine (R09736, EC 2.1.1.163). Catalysed by demethylmenaquinone methyltransferase / 2-methoxy-6-polyprenyl-1,4-benzoquinol methylase: CAB225.
- 4-Hydroxy-3-polyprenylbenzoate => 2-Polyprenylphenol. 2-Polyprenylphenol + CO2 <=> 4-Hydroxy-3-polyprenylbenzoate (R04985, EC 4.1.1.98). Catalysed by flavin prenyltransferase: CAB504.
- 3-[(1-Carboxyvinyl)oxy]benzoate => 6-Amino-6-deoxyfutalosine. S-Adenosyl-L-methionine + 3-[(1-Carboxyvinyl)oxy]benzoate + H2O <=> 6-Amino-6-deoxyfutalosine + L-Methionine + HCO3- (R10667, EC 2.5.1.120). Catalysed by aminodeoxyfutalosine synthase: CAB227.
- Dehypoxanthine futalosine => Cyclic dehypoxanthine futalosine. Dehypoxanthine futalosine + S-Adenosyl-L-methionine <=> Cyclic dehypoxanthine futalosine + 5'-Deoxyadenosine + L-Methionine (R08588, EC 1.21.98.1). Catalysed by cyclic dehypoxanthinyl futalosine synthase: CAB822.
- 2-Polyprenyl-6-methoxy-1,4-benzoquinone + S-Adenosyl-L-methionine <=> 2-Polyprenyl-3-methyl-6-methoxy-1,4-benzoquinone + S-Adenosyl-L-homocysteine (R08774). Catalysed by demethylmenaquinone methyltransferase / 2-methoxy-6-polyprenyl-1,4-benzoquinol methylase: CAB225.
